tpj13081 (desmondlun/MOST): photorespiration
Organism: an organism or community that the file does not name
4 reactions.

1. RUBISCO_O2
   Ribulose 1,5-bisphosphate + O2 → 2 H+ + Glycerate 3P (3-Phospho-D-glycerate) + 2-phosphoglycolate  (compartment p)

2. hydroxypyruvate reductase
   D-Glycerate + NADP+ ⇌ Hydroxypyruvate + NADPH + H+  (mitochondrion)

3. glycerate kinase
   ATP + D-Glycerate ⇌ Glycerate 3P (3-Phospho-D-glycerate) + ADP  (mitochondrion)

4. GOX1
   glycolate + O2 → Glyoxylate + Hydrogen peroxide  (compartment x)